AGORA 1.03 Faecalibacterium prausnitzii L2-6: Nucleotide salvage pathway
Organism: Faecalibacterium prausnitzii L2-6
4 reactions and 3 genes.

reaction | equation | compartment | EC | gene rule | PMID
Adenine Phosphoribosyltransferase | Adenine + 5-Phospho-alpha-D-ribose 1-diphosphate => AMP + Diphosphate | cytosol | 2.4.2.7, 2.4.2.8 | 718252.3.peg.295 | -
Guanine Phosphoribosyltransferase | Guanine + 5-Phospho-alpha-D-ribose 1-diphosphate => GMP + Diphosphate | cytosol | 2.4.2.22, 2.4.2.7, 2.4.2.8 | 718252.3.peg.2980 | -
Hypoxanthine Phosphoribosyltransferase (Hypoxanthine) | Hypoxanthine + 5-Phospho-alpha-D-ribose 1-diphosphate => IMP + Diphosphate | cytosol | 2.4.2.8 | 718252.3.peg.2980 | -
uracil phosphoribosyltransferase | 5-Phospho-alpha-D-ribose 1-diphosphate + uracil => Diphosphate + UMP | cytosol | 2.4.2.9 | 718252.3.peg.773 | -

Genes: 718252.3.peg.295, 718252.3.peg.2980, 718252.3.peg.773